backdoor pathway of androgen biosynthesis in an organism or community that the file does not name
Subsystem of filtered-Reactions.tbl (DriesClose/Validation-PaRMMoSaHN), a genome-scale metabolic model of an organism or community that the file does not name. It holds 13 reactions and 2 genes.

reaction | equation | compartment | EC | gene rule | PMID
rxn01583_c0: 5alpha-pregnane-3,20-dione:NADP+ 5-oxidoreductase | H+ + NADPH + Progesterone -> NADP + 5alpha-Pregnane-3,20-dione | cytosol | 1.3.1.22, 1.3.1.4, 1.3.1.30 | EABAIN_02840 | -
rxn14124_c0: 3alpha-hydroxy-5alpha-pregnan-20-one:NADP+ 3-oxidoreductase(A-specific) | H+ + NADPH + 5alpha-Pregnane-3,20-dione <-> NADP + 3-alpha-OH DHP | cytosol | 1.1.1.213 | EABAIN_01540 | -
rxn01793_c0: Androsterone:NAD+ oxidoreductase | NAD + Androsterone <-> H+ + NADH + Androstanedione | cytosol | 1.1.1.213 | EABAIN_01540 | -
rxn01794_c0: Androsterone:NADP+ oxidoreductase | NADP + Androsterone <-> H+ + NADPH + Androstanedione | cytosol | 1.1.1.213 | EABAIN_01540 | -
rxn01901_c0: 5alpha-cholestan-3-one:NADP+ delta4-oxidoreductase | H+ + NADPH + Cholestenone -> NADP + 5alpha-Cholestan-3-one | cytosol | 1.3.1.22, 1.3.1.4, 1.3.1.30 | EABAIN_02840 | -
rxn02069_c0: 4,5alpha-dihydrocortisone:NADP+ delta4-oxidoreductase | H+ + NADPH + Cortisone -> NADP + 4,5alpha-Dihydrocortisone | cytosol | 1.3.1.22, 1.3.1.4, 1.3.1.30 | EABAIN_02840 | -
rxn03292_c0: 3alpha,7alpha-Dihydroxy-5beta-cholestane:NAD+ oxidoreductase (B-specific) | NAD + 5beta-Cholestane-3alpha,7alpha-diol <-> H+ + NADH + 7alpha-Hydroxy-5beta-cholestan-3-one | cytosol | 1.1.1.213 | EABAIN_01540 | -
rxn03293_c0: 3alpha,7alpha-Dihydroxy-5beta-cholestane:NADP+ oxidoreductase (B-specific) | NADP + 5beta-Cholestane-3alpha,7alpha-diol <-> H+ + NADPH + 7alpha-Hydroxy-5beta-cholestan-3-one | cytosol | 1.1.1.213 | EABAIN_01540 | -
rxn03295_c0: 3alpha,7alpha,12alpha-Trihydroxy-5beta-cholestane:NAD+ oxidoreductase (B-specific) | NAD + 3alpha,7alpha,12alpha-Trihydroxycoprostane <-> H+ + NADH + 7alpha,12alpha-Dihydroxy-5beta-cholestan-3-one | cytosol | 1.1.1.213 | EABAIN_01540 | -
rxn03296_c0: 3alpha,7alpha,12alpha-Trihydroxy-5beta-cholestane:NADP+ oxidoreductase (B-specific) | NADP + 3alpha,7alpha,12alpha-Trihydroxycoprostane <-> H+ + NADPH + 7alpha,12alpha-Dihydroxy-5beta-cholestan-3-one | cytosol | 1.1.1.213 | EABAIN_01540 | -
rxn14322_c0: 5alpha-Dihydrodeoxycorticosterone:NADP+ 5-oxidoreductase | H+ + NADPH + DOC -> NADP + Allopregnane-21-ol-3,20-dione | cytosol | 1.3.1.22, 1.3.1.4, 1.3.1.30 | EABAIN_02840 | -
rxn14176_c0: 3alpha,21-dihydroxy-5alpha-pregnan-20-one:NADP+ 3-oxidoreductase(A-specific) | H+ + NADPH + Allopregnane-21-ol-3,20-dione <-> NADP + 5-alpha-THDOC | cytosol | 1.1.1.213 | EABAIN_01540 | -
rxn14375_c0: 5alpha-pregnane-3alpha,20alpha-diol:NADP+ oxidoreductase(A-specific) | H+ + NADPH + Allopregnan-20alpha-ol-3-one <-> NADP + Allopregnane-3alpha,20alpha-diol | cytosol | 1.1.1.213 | EABAIN_01540 | -

Genes: EABAIN_02840, EABAIN_01540